A KEGG organism pathway
Organism: Pseudomonas putida ND6 (Prokaryotes > Bacteria > other Gammaproteobacteria > Pseudomonas)
Genes are placed on KEGG's reference pathway by orthology. The organism may not use every step.

Reactions:
- 2,3-Dihydroxybenzoate => Enterochelin. 6 ATP + 3 2,3-Dihydroxybenzoate + 3 L-Serine <=> Enterochelin + 6 AMP + 6 Diphosphate (R07644, EC 6.3.2.14). Catalysed by enterobactin synthetase component D / holo-[acyl-carrier protein] synthase: YSA_07446.
- Isochorismate => Salicylate. Isochorismate <=> Salicylate + Pyruvate (R06602, EC 4.2.99.21). Catalysed by isochorismate pyruvate lyase: YSA_01440.

This pathway is Biosynthesis of siderophore group nonribosomal peptides - Pseudomonas putida ND6.
KEGG pathway ppi01053
Class: Metabolism > Metabolism of terpenoids and polyketides
